Folate biosynthesis in Streptococcus pneumoniae (strain 70585)
Subsystem of Path2Models BMID000000140892, a genome-scale metabolic model of Streptococcus pneumoniae (strain 70585). It holds 22 reactions and 17 genes.
The model assigns no subsystems; reactions are grouped by the KEGG pathway of their KEGG reaction, so a group may be only a fragment of its pathway. Arrows are two-way because the pipeline did not curate directions.

- H(+) + NADH(2-) + folate <=> dihydrofolate(2-) + NAD(+) in the intracellular. dihydrofolate:NAD+ oxidoreductase (EC 1.5.1.3), encoded by SP70585_1612.
- H(+) + NADH(2-) + dihydrofolate(2-) <=> (6S)-5,6,7,8-tetrahydrofolate + NAD(+) in the intracellular. 5,6,7,8-tetrahydrofolate:NAD+ oxidoreductase (EC 1.5.1.3), encoded by SP70585_1612.
- 2 H(+) + 2 NADH(2-) + folate <=> (6S)-5,6,7,8-tetrahydrofolate + 2 NAD(+) in the intracellular. 5,6,7,8-tetrahydrofolate:NAD+ oxidoreductase (EC 1.5.1.3), encoded by SP70585_1612.
- H(+) + dihydrofolate(2-) + NADPH <=> NADP(+) + (6S)-5,6,7,8-tetrahydrofolate in the intracellular. 5,6,7,8-tetrahydrofolate:NADP+ oxidoreductase (EC 1.5.1.3), encoded by SP70585_1612 or MetaCyc_GH4U_1572_MONOMER.
- H(+) + NADPH + folate <=> dihydrofolate(2-) + NADP(+) in the intracellular. dihydrofolate:NADP+ oxidoreductase (EC 1.5.1.3), encoded by SP70585_1612.
- H(+) + dihydrofolate(2-) + ADP + phosphate <=> ATP + L-glutamate + 7,8-dihydropteroate in the intracellular. 7,8-dihydropteroate:L-glutamate ligase (ADP-forming) (EC 6.3.2.12, 6.3.2.17), encoded by SP70585_0255 or SP70585_0349 or MetaCyc_GH4U_343_MONOMER.
- 2-Amino-4-hydroxy-6-hydroxymethyl-7,8-dihydropteridine diphosphate + 4-aminobenzoate <=> diphosphate(3-) + 7,8-dihydropteroate in the intracellular. 2-amino-4-hydroxy-6-hydroxymethyl-7,8-dihydropteridine-diphosphate:4-aminobenzoate 2-amino-4-hydroxydihydropteridine-6-methenyltransferase (EC 2.5.1.15), encoded by SP70585_0348 or MetaCyc_GH4U_342_MONOMER.
- H2O + 7,8-dihydropteroate <=> 4-aminobenzoate + 2-amino-6-(hydroxymethyl)-7,8-dihydropteridin-4-ol in the intracellular. 2-amino-4-hydroxy-6-hydroxymethyl-7,8-dihydropteridine:4-aminobenzoate 2-amino-4-hydroxydihydropteridine-6-methenyltransferase (EC 2.5.1.15), encoded by SP70585_0348.
- H(+) + 2-Amino-4-hydroxy-6-hydroxymethyl-7,8-dihydropteridine diphosphate + AMP <=> ATP + 2-amino-6-(hydroxymethyl)-7,8-dihydropteridin-4-ol in the intracellular. ATP:2-amino-4-hydroxy-6-hydroxymethyl-7,8-dihydropteridine 6'-pyrophosphotransferase (EC 2.7.6.3), encoded by SP70585_0351 or MetaCyc_GH4U_345_MONOMER.
- 7,8-dihydroneopterin <=> glycolaldehyde + 2-amino-6-(hydroxymethyl)-7,8-dihydropteridin-4-ol in the intracellular. 2-amino-4-hydroxy-6-(D-erythro-1,2,3-trihydroxypropyl)-7,8-dihydropteridine glycolaldehyde-lyase (EC 4.1.2.25), encoded by SP70585_0351 or MetaCyc_GH4U_345_MONOMER.
- H(+) + pyruvate + 4-aminobenzoate <=> 4-amino-4-deoxychorismate(1-) in the intracellular. 4-amino-4-deoxychorismate pyruvate-lyase (EC 4.1.3.38), encoded by SP70585_0724 or MetaCyc_GH4U_1518_MONOMER.
- chorismate(2-) + L-glutamine zwitterion <=> 4-amino-4-deoxychorismate(1-) + L-glutamate in the intracellular. chorismate:L-glutamine aminotransferase (EC 2.6.1.85), encoded by SP70585_0724 or MetaCyc_GH4U_1470_MONOMER or MetaCyc_GH4U_2134_MONOMER or MetaCyc_GH4U_1835_MONOMER.
- Tetrahydrofolyl-[Glu](n) + ATP + L-glutamate <=> Tetrahydrofolyl-[Glu](n) + ADP + phosphate in the intracellular. Tetrahydrofolyl-[Glu](n):L-glutamate gamma-ligase (ADP-forming) (EC 6.3.2.17), encoded by SP70585_0255 or SP70585_0349.
- ATP + (6S)-5,6,7,8-tetrahydrofolate + L-glutamate <=> a tetrahydrofolate-glutamate + ADP + phosphate in the intracellular. Tetrahydrofolate:L-glutamate gamma-ligase (ADP-forming) (EC 6.3.2.17), encoded by SP70585_0255 or SP70585_0349.
- H2O + 7,8-dihydroneopterin 3'-triphosphate(4-) <=> H(+) + diphosphate(3-) + 7,8-dihydroneopterin 3'-phosphate(2-) in the intracellular. R04638 (EC 3.6.1.-, 3.6.1.n4), no gene assigned.
- phosphate + 7,8-dihydroneopterin <=> 7,8-dihydroneopterin 3'-phosphate(2-) + H2O in the intracellular. R04621 (EC 3.6.1.-), no gene assigned.
- 2 H(+) + 2 NADPH + folate <=> 2 NADP(+) + (6S)-5,6,7,8-tetrahydrofolate in the intracellular. 5,6,7,8-tetrahydrofolate:NADP+ oxidoreductase (EC 1.5.1.3), encoded by SP70585_1612.
- 3 H(+) + 7-cyano-7-deazaguanine + 2 NADPH <=> 7-ammoniomethyl-7-deazaguanine + 2 NADP(+) in the intracellular. 7-aminomethyl-7-carbaguanine:NADP+ oxidoreductase (EC 1.7.1.13), encoded by SP70585_1822 or MetaCyc_GH4U_1780_MONOMER.
- H(+) + H2O + 7,8-dihydroneopterin 3'-triphosphate(4-) <=> 2,5-Diamino-6-(5'-triphosphoryl-3',4'-trihydroxy-2'-oxopentyl)- amino-4-oxopyrimidine in the intracellular. 2-Amino-4-hydroxy-6-(erythro-1,2,3-trihydroxypropyl) dihydropteridine triphosphate hydrolase (EC 3.5.4.16), encoded by SP70585_0350.
- H(+) + triaminopyrimidine triphosphate <=> 2,5-Diamino-6-(5'-triphosphoryl-3',4'-trihydroxy-2'-oxopentyl)- amino-4-oxopyrimidine in the intracellular. 2,5-Diaminopyrimidine nucleoside triphosphate mutase (EC 3.5.4.16), encoded by SP70585_0350.
- H(+) + H2O + GTP <=> Formamidopyrimidine nucleoside triphosphate in the intracellular. GTP 8,9-hydrolase (EC 3.5.4.16), encoded by SP70585_0350.
- H2O + Formamidopyrimidine nucleoside triphosphate <=> 2 H(+) + formate + triaminopyrimidine triphosphate in the intracellular. formamidopyrimidine nucleoside triphosphate amidohydrolase (EC 3.5.4.16), encoded by SP70585_0350.